One subsystem of AGORA2 Veillonella atypica KON, a genome-scale metabolic model of Veillonella atypica KON, version 2.01: 19 reactions and 29 genes.

1. (R)-Acetoin racemase
   (R)-Acetoin ⇌ (S)-Acetoin  (cytosol)
   Genes: WP_038148774.1 or VAHSUH02_RS05200

2. alcohol dehydrogenase (glycerol), EC 1.1.1.1
   D-Glyceraldehyde + H+ + NADH ⇌ Glycerol + NAD+  (cytosol)
   Genes: VAHSUH02_RS01185
   MetaNetX MNXR68334

3. alcohol dehydrogenase Propanal
   H+ + NADH + Propanal ⇌ NAD+ + 1-Propanol  (cytosol)
   Genes: VAHSUH02_RS01420 or WP_005384062.1

4. Lactaldehyde Dehydrogenase, EC 1.2.1.22
   H2O + (S)-lactaldehyde + NAD+ → 2 H+ + L-lactate + NADH  (cytosol)
   Genes: VAHSUH02_RS03740 or WP_005382267.1
   Rhea 14280; KEGG R01446; MetaNetX MNXR101018

5. S lactate acetaldehyde lyase formate forming
   L-lactate → Acetaldehyde + Formate  (cytosol)
   Genes: deoC [WP_005382204.1] or VAHSUH02_RS00810

6. L-Lactate dehydrogenase, irreversible
   2 Ferricytochrome c + L-lactate → 2 Ferrocytochrome C + 2 H+ + Pyruvate  (cytosol)
   Genes: VAHSUH02_RS09480 or WP_038148760.1

7. D-Lactate Dehydrogenase, EC 1.1.1.28
   D-lactate + NAD+ ⇌ H+ + NADH + Pyruvate  (cytosol)
   Rhea 16372; KEGG R00704; MetaNetX MNXR101037

8. pyruvate formate lyase, EC 2.3.1.54
   CoA + Pyruvate → Acetyl-CoA + Formate  (cytosol)
   Genes: (VAHSUH02_RS03135 or VAHSUH02_RS03130) or VAHSUH02_RS03125
   MetaNetX MNXR4175

9. Acetyl-CoA:carbon-dioxide ligase (ADP-forming), EC 6.4.1.2
   Acetyl-CoA + Carboxybiotin-carboxyl-carrier protein → Holocarboxylase (biotin covalent bound to Lys residue of apoC) + Malonyl-CoA  (cytosol)
   Genes: VAHSUH02_RS07265 and VAHSUH02_RS07265
   MetaNetX MNXR48676

10. Pyruvate-flavodoxin oxidoreductase (EC 1.2.7.-), EC 1.2.7.1
   Acetyl-CoA + CO2 + Reduced ferredoxin ⇌ CoA + Oxidized ferredoxin + H+ + Pyruvate  (cytosol)
   Genes: VAHSUH02_RS03780
   MetaNetX MNXR84837

11. pyruvate oxidase, EC 1.2.2.2
   H2O + Pyruvate + Ubiquinone-8 → Acetate + CO2 + Ubiquinol-8  (cytosol)
   Genes: VAHSUH02_RS05700
   MetaNetX MNXR55841

12. acetate kinase, EC 2.7.2.1
   Acetate + ATP ⇌ Acetyl phosphate + ADP  (cytosol)
   Genes: WP_005382585.1 or VAHSUH02_RS07200
   MetaNetX MNXR390

13. phosphotransacetylase, EC 2.3.1.8
   Acetyl-CoA + phosphate ⇌ Acetyl phosphate + CoA  (cytosol)
   Genes: VAHSUH02_RS07920 or pta [WP_005378201.1]
   MetaNetX MNXR4502

14. L-Lactate dehydrogenase (ubiquinone), EC 1.1.2.3
   L-lactate + Ubiquinone-8 → Pyruvate + Ubiquinol-8  (cytosol)
   Genes: VAHSUH02_RS09480 or WP_038148760.1
   MetaNetX MNXR55668

15. L-Lactate dehydrogenase (menaquinone), EC 1.1.2.3
   L-lactate + Menaquinone 8 → Menaquinol 8 + Pyruvate  (cytosol)
   Genes: WP_038148760.1 or VAHSUH02_RS09480
   MetaNetX MNXR69304

16. Lactaldehyde reductase (glycolaldehyde)
   glycolaldehyde + H+ + NADH ⇌ 1,2-Ethanediol + NAD+  (cytosol)
   Genes: VAHSUH02_RS08225 or WP_038149075.1
   MetaNetX MNXR14888

17. Malic Enzyme (NADP), EC 1.1.1.40
   L-malate + NADP+ → CO2 + NADPH + Pyruvate  (cytosol)
   Genes: VAHSUH02_RS02625 or O3598_RS04050 [WP_005380274.1]
   Rhea 18256; KEGG R00216; MetaNetX MNXR101443

18. Hydroxyacylglutathione Hydrolase, EC 3.1.2.6
   H2O + (R)-S-lactoylglutathionate(1-) → Reduced glutathione + H+ + D-lactate  (cytosol)
   Genes: VAHSUH02_RS07100 or VAHSUH02_RS05015
   Rhea 25248; KEGG R01736; MetaNetX MNXR100353

19. Lactoylglutathione Lyase, EC 4.4.1.5
   Reduced glutathione + methylglyoxal → (R)-S-lactoylglutathionate(1-)  (cytosol)
   Genes: O3598_RS08875 [WP_005380323.1] or VAHSUH02_RS03440
   Rhea 19072; KEGG R02530; MetaNetX MNXR100355

Genes: VAHSUH02_RS07265, WP_005382585.1, VAHSUH02_RS07200, WP_038148774.1, VAHSUH02_RS05200, VAHSUH02_RS01185, VAHSUH02_RS01420, WP_005384062.1, VAHSUH02_RS07100, VAHSUH02_RS05015, deoC, VAHSUH02_RS00810, VAHSUH02_RS03740, WP_005382267.1, VAHSUH02_RS08225, WP_038149075.1, O3598_RS08875, VAHSUH02_RS03440, VAHSUH02_RS09480, WP_038148760.1, VAHSUH02_RS02625, O3598_RS04050, VAHSUH02_RS03135, VAHSUH02_RS03130, VAHSUH02_RS03125, VAHSUH02_RS03780, VAHSUH02_RS05700, VAHSUH02_RS07920, pta

Subsystem: Pyruvate metabolism